Folate biosynthesis in Clostridia bacterium UC5.1-2E3
Subsystem of 1697781.0 (lanl/friendlyNets), a genome-scale metabolic model of Clostridia bacterium UC5.1-2E3. It holds 13 reactions and 12 genes.
The model file names no subsystems; reactions are grouped by the subsystem or pathway that their identifiers have in BiGG, VMH, KEGG or MetaCyc, so a group may be only a fragment of its pathway.

1. chorismate:L-glutamine aminotransferase, EC 2.6.1.85
   L-Glutamine + Chorismate <=> L-Glutamate + ADC  (cytosol)
   Genes: MCX7921284.1 or MCX7920913.1 or MCX7923715.1

2. 7,8-dihydropteroate:L-glutamate ligase (ADP-forming), EC 6.3.2.12, 6.3.2.17
   ATP + L-Glutamate + Dihydropteroate => ADP + Phosphate + H+ + Dihydrofolate  (cytosol)
   Genes: MCX7920403.1 and MCX7920403.1

3. Tetrahydrofolate:L-glutamate gamma-ligase (ADP-forming), EC 6.3.2.17
   ATP + L-Glutamate + Tetrahydrofolate => THF-L-glutamate + ADP + Phosphate + H+  (cytosol)
   Genes: MCX7920403.1

4. 4-amino-4-deoxychorismate pyruvate-lyase, EC 4.1.3.38
   ADC => Pyruvate + H+ + ABEE  (cytosol)
   Genes: MCX7923714.1

5. 2-amino-4-hydroxy-6-hydroxymethyl-7,8-dihydropteridine-diphosphate:4-aminobenzoate 2-amino-4-hydroxydihydropteridine-6-methenyltransferase, EC 2.5.1.15
   ABEE + 2-Amino-4-hydroxy-6-hydroxymethyl-7-8-dihydropteridinediphosphate => PPi + H+ + Dihydropteroate  (cytosol)
   Genes: MCX7920783.1 or MCX7920785.1

6. 2-amino-4-hydroxy-6-hydroxymethyl-7,8-dihydropteridine:4-aminobenzoate 2-amino-4-hydroxydihydropteridine-6-methenyltransferase, EC 2.5.1.15
   ABEE + 6-hydroxymethyl dihydropterin <=> H2O + Dihydropteroate  (cytosol)
   Genes: MCX7920783.1 or MCX7920785.1

7. GTP 8,9-hydrolase, EC 3.5.4.16
   H2O + GTP => Formamidopyrimidine nucleoside triphosphate  (cytosol)
   Genes: MCX7920776.1

8. formamidopyrimidine nucleoside triphosphate amidohydrolase, EC 3.5.4.16
   Formamidopyrimidine nucleoside triphosphate + H2O <=> 2,5-Diaminopyrimidine nucleoside triphosphate + Formate + H+  (cytosol)
   Genes: MCX7920776.1

9. 2,5-Diaminopyrimidine nucleoside triphosphate mutase, EC 3.5.4.16
   2,5-Diaminopyrimidine nucleoside triphosphate <=> 2,5-Diamino-6-(5'-triphosphoryl-3',4'-trihydroxy-2'-oxopentyl)- amino-4-oxopyrimidine  (cytosol)
   Genes: MCX7920776.1

10. 2-Amino-4-hydroxy-6-(erythro-1,2,3-trihydroxypropyl) dihydropteridine triphosphate hydrolase, EC 3.5.4.16
   2,5-Diamino-6-(5'-triphosphoryl-3',4'-trihydroxy-2'-oxopentyl)- amino-4-oxopyrimidine => 7,8-Dihydroneopterin 3'-triphosphate + H2O  (cytosol)
   Genes: MCX7921611.1 or MCX7920776.1

11. 2-Amino-4-hydroxy-6-(erythro-1,2,3-trihydroxypropyl) dihydropteridine triphosphate phosphohydrolase (alkaline optimum), EC 3.1.3.1
   3 H2O + 7,8-Dihydroneopterin 3'-triphosphate => 3 Phosphate + 3 H+ + Dihydroneopterin  (cytosol)
   Genes: MCX7922428.1 or MCX7922429.1

12. 2-amino-4-hydroxy-6-(D-erythro-1,2,3-trihydroxypropyl)-7,8-dihydropteridine glycolaldehyde-lyase, EC 4.1.2.25
   Dihydroneopterin <=> Glycolaldehyde + 6-hydroxymethyl dihydropterin  (cytosol)
   Genes: MCX7920784.1

13. ATP:2-amino-4-hydroxy-6-hydroxymethyl-7,8-dihydropteridine 6'-pyrophosphotransferase, EC 2.7.6.3
   ATP + 6-hydroxymethyl dihydropterin => AMP + H+ + 2-Amino-4-hydroxy-6-hydroxymethyl-7-8-dihydropteridinediphosphate  (cytosol)
   Genes: MCX7920785.1

Genes: MCX7920783.1, MCX7920785.1, MCX7920784.1, MCX7921611.1, MCX7920776.1, MCX7922428.1, MCX7922429.1, MCX7923714.1, MCX7921284.1, MCX7920913.1, MCX7923715.1, MCX7920403.1